One subsystem of GCF_001457615_Pseud (hariszaf/metabolic_toy_model), a genome-scale metabolic model of an organism or community that the file does not name: 3 reactions and 2 genes.
The model file names no subsystems; reactions are grouped by the subsystem or pathway that their identifiers have in BiGG, VMH, KEGG or MetaCyc, so a group may be only a fragment of its pathway.

- 2 Ferricytochrome c C42H52FeN8O6S2 [cytosol] + Reduced pyrroloquinoline-quinone [periplasm] -> 2 Ferrocytochrome c C42H53FeN8O6S2 [cytosol] + Pyrroloquinoline-quinone [periplasm]. Cytochrome c reductase  pqq dependent, encoded by NZ_LN831024_1_3064.
- Glycol + Pyrroloquinoline-quinone + H+ -> Glycolaldehyde + Reduced pyrroloquinoline-quinone in the periplasm. Glycol dehydrogenase  forward rxn  ethanol   acetaldehyde, encoded by NZ_LN831024_1_3065.
- Phenylethyl alcohol + Pyrroloquinoline-quinone + H+ -> Phenylacetaldehyde + Reduced pyrroloquinoline-quinone in the periplasm. PhenylethylalcoholPQQ oxidoreductase, encoded by NZ_LN831024_1_3065.

Genes: NZ_LN831024_1_3064, NZ_LN831024_1_3065

Subsystem: Aromatic Compounds Degradation, Phenylacetyl CoA Catabolom